One subsystem of Eubacterium rectale ERR1022318 (petemeng/metagenomics-best-practices), a genome-scale metabolic model of an organism or community that the file does not name: 11 reactions and 11 genes.
The model file names no subsystems; reactions are grouped by the subsystem or pathway that their identifiers have in BiGG, VMH, KEGG or MetaCyc, so a group may be only a fragment of its pathway.

reaction | equation | compartment | EC | gene rule | PMID
histidinol-phosphatase | H2O + L-Histidinol phosphate → L-Histidinol + phosphate | cytosol | 3.1.3.15 | ERR1022318.contigs.RAST.CDS.378 | -
L-histidinol:NAD+ oxidoreductase | L-Histidinol + NAD+ ⇌ H+ + L-Histidinal + NADH | cytosol | - | ERR1022318.contigs.RAST.CDS.818 | -
L-histidinal:NAD+ oxidoreductase | H2O + L-Histidinal + NAD+ → 2 H+ + L-histidine + NADH | cytosol | - | ERR1022318.contigs.RAST.CDS.818 | -
Phosphoribosylpyrophosphate Synthetase | ATP + alpha-D-Ribose 5-phosphate ⇌ AMP + H+ + 5-Phospho-alpha-D-ribose 1-diphosphate | cytosol | 2.7.6.1 | ERR1022318.contigs.RAST.CDS.2026 | -
ATP phosphoribosyltransferase | ATP + 5-Phospho-alpha-D-ribose 1-diphosphate → Diphosphate + 1-(5-Phosphoribosyl)-ATP | cytosol | 2.4.2.17 | ERR1022318.contigs.RAST.CDS.817 or (unknown gene and ERR1022318.contigs.RAST.CDS.816) | -
phosphoribosyl-ATP pyrophosphatase | H2O + 1-(5-Phosphoribosyl)-ATP → H+ + Diphosphate + 1-(5-Phosphoribosyl)-AMP | cytosol | 3.6.1.31 | ERR1022318.contigs.RAST.CDS.820 and ERR1022318.contigs.RAST.CDS.820 | -
phosphoribosyl-AMP cyclohydrolase | H2O + 1-(5-Phosphoribosyl)-AMP → 1-(5-Phosphoribosyl)-5-[(5-phosphoribosylamino)methylideneamino]imidazole-4-carboxamide | cytosol | 3.5.4.19 | ERR1022318.contigs.RAST.CDS.820 and ERR1022318.contigs.RAST.CDS.820 | -
1-(5-phosphoribosyl)-5-[(5-phosphoribosylamino)methylideneamino)imidazole-4-carboxamide isomerase | 1-(5-Phosphoribosyl)-5-[(5-phosphoribosylamino)methylideneamino]imidazole-4-carboxamide ⇌ 5-[(5-phospho-1-deoxyribulos-1-ylamino)methylideneamino]-1-(5-phosphoribosyl)imidazole-4-carboxamide | cytosol | 5.3.1.16 | ERR1022318.contigs.RAST.CDS.820 or ERR1022318.contigs.RAST.CDS.1911 | -
Imidazole-glycerol-3-phosphate synthase | L-glutamine + 5-[(5-phospho-1-deoxyribulos-1-ylamino)methylideneamino]-1-(5-phosphoribosyl)imidazole-4-carboxamide → 5-Amino-1-(5-Phospho-D-ribosyl)imidazole-4-carboxamide + D-erythro-1-(Imidazol-4-yl)glycerol 3-phosphate + L-glutamate + H+ | cytosol | 2.4.2.- | ERR1022318.contigs.RAST.CDS.2324 and ERR1022318.contigs.RAST.CDS.2323 | -
imidazoleglycerol-phosphate dehydratase | D-erythro-1-(Imidazol-4-yl)glycerol 3-phosphate → H2O + 3-(Imidazol-4-yl)-2-oxopropyl phosphate | cytosol | 4.2.1.19 | ERR1022318.contigs.RAST.CDS.819 | -
Imidazole Acetaldeyde Dehydrogenase | H2O + imidazole-4-acetaldehyde + NAD+ → 2 H+ + imidazol-4-ylacetate + NADH | cytosol | 1.2.1.3 | ERR1203958.contigs.RAST.CDS.2670 | -

Subsystem: Histidine metabolism